One subsystem of scoGEM_before_transporter_addition (Sco-GEM), a genome-scale metabolic model of Streptomyces coelicolor A3(2): 6 reactions and 10 genes.
The model file names no subsystems; reactions are grouped by the subsystem or pathway that their identifiers have in BiGG, VMH, KEGG or MetaCyc, so a group may be only a fragment of its pathway.

reaction | equation | compartment | EC | gene rule | PMID
N-acetylneuraminate synthase | N-acetyl-D-mannosamine + H2O + Phosphoenolpyruvate → N-acetyl-beta-neuraminate + Phosphate | cytoplasm | 2.5.1.56 | SCO4881 | -
cytidine 5'-monophosphate N-acetylneuraminate synthetase | N-acetyl-beta-neuraminate + CTP → CMP-N-acetyl-beta-neuraminate + Diphosphate | cytoplasm | 2.7.7.43 | SCO4880 | -
CDP-4-dehydro-3,6-dideoxy-D-glucose:NAD+ 3-oxydoreductase | CDP-4-dehydro-6-deoxy-D-glucose + H+ + Nicotinamide adenine dinucleotide - reduced → CDP-4-dehydro-3,6-dideoxy-D-glucose + H2O + Nicotinamide adenine dinucleotide | cytoplasm | 1.17.1.1 | SCO0103 | -
CDP-4-dehydro-6-deoxyglucose reductase (NADPH) | CDP-4-dehydro-6-deoxy-D-glucose + H+ + Nicotinamide adenine dinucleotide phosphate - reduced → CDP-4-dehydro-3,6-dideoxy-D-glucose + H2O + Nicotinamide adenine dinucleotide phosphate | cytoplasm | 1.17.1.1 | SCO0103 | -
CTP:N-glycoloylneuraminate cytidylyltransferase | N-glycolylneuraminate + CTP ⇌ CMP-N-glycoloyl-beta-neuraminate + Diphosphate | cytoplasm | 2.7.7.43 | SCO4880 | -
diacetylchitobiose hydrolase | N,N'-diacetylchitobiose + H2O → 2 N-Acetyl-D-glucosamine | cytoplasm | 3.2.1.52 | SCO0534 or SCO2758 or SCO2786 or SCO2943 or SCO4860 or SCO5235 or SCO6032 | -

Genes: SCO4881, SCO0103, SCO4880, SCO0534, SCO2758, SCO2786, SCO2943, SCO4860, SCO5235, SCO6032

Subsystem: Amino sugar and nucleotide sugar metabolism